One subsystem of 742723.0 (lanl/friendlyNets), a genome-scale metabolic model of Lachnospiraceae bacterium 2_1_46FAA: 18 reactions and 2 genes.
The model file names no subsystems; reactions are grouped by the subsystem or pathway that their identifiers have in BiGG, VMH, KEGG or MetaCyc, so a group may be only a fragment of its pathway.

1. ATP:cob(I)yrinic acid-a,c-diamide Cobeta-adenosyltransferase, EC 2.5.1.17
   Cob(I)yrinate diamide + ATP + H+ → Triphosphate + Adenosyl cobyrinate diamide  (cytosol)
   Genes: EGG80847.1

2. ATP:cobinamide Cobeta-adenosyltransferase, EC 2.5.1.17
   Cobinamide + ATP + H+ → Adenosyl cobinamide + Triphosphate  (cytosol)
   Genes: EGG80847.1

3. Adenosyl cobinamide kinase, EC 2.7.1.156
   ATP + Adenosyl cobinamide → Adenosyl cobinamide phosphate + ADP + H+  (cytosol)

4. Adenosyl cobinamide phosphate guanyltransferase, EC 2.7.7.62
   GTP + Adenosyl cobinamide phosphate → Adenosylcobinamide-GDP + PPi + H+  (cytosol)

5. Adenosylcobalamin 5'-phosphate synthase, EC 2.7.8.26
   alpha-Ribazole + Adenosylcobinamide-GDP → H+ + GMP + Calomide  (cytosol)

6. ATP:cob(I)alamin Co-beta-adenosyltransferase, EC 2.5.1.17
   Cbl + ATP → Calomide + Triphosphate  (cytosol)
   Genes: EGG80847.1

7. Nicotinate-nucleotide:dimethylbenzimidazole phospho-D-ribosyltransferase, EC 2.4.2.21
   Nicotinate ribonucleotide + Dimethylbenzimidazole → H+ + Niacin + alpha-Ribazole 5'-phosphate  (cytosol)

8. alpha-ribazole 5-phosphate phosphatase, EC 3.1.3.73
   alpha-Ribazole 5'-phosphate + H2O → alpha-Ribazole + Phosphate  (cytosol)

9. 7(1)-hydroxychlorophyll-a:NAD+ oxidoreductase, EC 1.1.1.294
   NAD + 7(1)-Hydroxychlorophyll a → NADH + H+ + Chlorophyll b  (cytosol)

10. L-Glutamate:tRNA(Glu) ligase (AMP-forming), EC 6.1.1.17, 6.1.1.24
   tRNA-Glu + ATP + L-Glutamate → L-Glutamyl-tRNA-Glu + PPi + AMP + H+  (cytosol)
   Genes: EGG84729.1 or EGG84729.1

11. L-glutamate-semialdehyde: NADP+ oxidoreductase(L-glutamyl-tRNA(Glu)-forming), EC 1.2.1.70
   NADPH + H+ + L-Glutamyl-tRNA-Glu → NADP + L-Glutamate1-semialdehyde + tRNA-Glu  (cytosol)

12. (S)-4-Amino-5-oxopentanoate 4,5-aminomutase, EC 5.4.3.8
   L-Glutamate1-semialdehyde → 5-Aminolevulinate  (cytosol)

13. 5-aminolevulinate hydro-lyase (adding 5-aminolevulinate and cyclizing; porphobilinogen-forming), EC 4.2.1.24
   2 5-Aminolevulinate → 2 H2O + H+ + Porphobilinogen  (cytosol)

14. porphobilinogen:(4-[2-carboxyethyl]-3-[carboxymethyl]pyrrol-2-yl)methyltransferase (hydrolysing), EC 2.5.1.61, 4.3.1.8
   4 Porphobilinogen + H2O → Hydroxymethylbilane + 4 NH3  (cytosol)

15. Hydroxymethylbilane hydro-lyase(cyclizing), EC 4.2.1.75
   Hydroxymethylbilane → UroporphyrinogenIII + H2O  (cytosol)

16. S-Adenosyl-L-methionine:uroporphyrin-III C-methyltransferase, EC 2.1.1.107
   2 S-Adenosyl-L-methionine + UroporphyrinogenIII → 2 S-Adenosyl-homocysteine + H+ + Precorrin 2  (cytosol)

17. S-Adenosyl-L-methionine:uroporphyrin-III C-methyltransferase, EC 1.3.1.76
   Precorrin 2 + NAD → Sirohydrochlorin + NADH + 2 H+  (cytosol)

18. S-Adenosyl-L-methionine:uroporphyrin-III C-methyltransferase, EC 4.99.1.4
   Sirohydrochlorin + Fe2+ → 2 H+ + Siroheme  (cytosol)

Genes: EGG80847.1, EGG84729.1

Subsystem: Porphyrin and chlorophyll metabolism